Reactions with no subsystem in an organism or community that the file does not name (part 146 of 453)
Subsystem of ATLASmodel_new (apachecolab/GEM-Generation-Pipeline), a genome-scale metabolic model of an organism or community that the file does not name. It holds 133845 reactions.

34248. R34405
   Cyclohexanol + Lolitrem J <=> Cyclohexyl acetate + Lolitriol

34249. R34406
   Cyclohexanol + Isoastragaloside I <=> Cyclohexyl acetate + Astragaloside II

34250. R34407
   Cyclohexanol + Isoastragaloside II <=> Cyclohexyl acetate + Astragaloside IV

34251. R34408
   Cyclohexanol + Astragaloside I <=> Cyclohexyl acetate + Isoastragaloside II

34252. R34409
   Cyclohexanol + Astragaloside I <=> Cyclohexyl acetate + Astragaloside II

34253. R34410
   Cyclohexanol + Astragaloside II <=> Cyclohexyl acetate + Astragaloside IV

34254. R34411
   Cyclohexanol + Acetylatractylodinol <=> Cyclohexyl acetate + Atractylodinol

34255. R34412
   Cyclohexanol + Fentin acetate <=> Cyclohexyl acetate + Fentin hydroxide

34256. R34413
   Cyclohexanol + Methylazoxymethanol acetate <=> Methylazoxymethanol + Cyclohexyl acetate

34257. R34414
   Cyclohexanol + Fusarenone X <=> Nivalenol + Cyclohexyl acetate

34258. R34415
   Cyclohexanol + Cerberin <=> Neriifolin + Cyclohexyl acetate

34259. R34416
   Cyclohexanol + 2-Acetoxyamino-1-methyl-6-phenylimidazo[4,5-b]pyridine <=> Cyclohexyl acetate + 2-Hydroxyamino-1-methyl-6-phenylimidazo[4,5-b]pyridine

34260. R34417
   Cyclohexanol + N-Acetoxy-IQ <=> Cyclohexyl acetate + N-Hydroxy-IQ

34261. R34418
   Cyclohexanol + N-Acetoxy-MeIQx <=> Cyclohexyl acetate + N-Hydroxy-MeIQx

34262. R34419
   Cyclohexanol + Fumigaclavine A <=> Cyclohexyl acetate + Fumigaclavine B

34263. R34420
   Cyclohexanol + Coumaryl acetate <=> 4-Coumaryl alcohol + Cyclohexyl acetate

34264. R34421
   Cyclohexanol + Versiconal hemiacetal acetate <=> Cyclohexyl acetate + Versiconal

34265. R34422
   Cyclohexanol + Versiconol acetate <=> Cyclohexyl acetate + Versiconol

34266. R34423
   Cyclohexanol + Loganin pentaacetate <=> 7-Epiloganin tetraacetate + Cyclohexyl acetate

34267. R34424
   Cyclohexanol + 1-Radyl-2-acetyl-sn-glycero-3-phospholipid <=> 1-Organyl-2-lyso-sn-glycero-3-phospholipid + Cyclohexyl acetate

34268. R34425
   Cyclohexanol + Cephalosporin C <=> Deacetylcephalosporin C + Cyclohexyl acetate

34269. R34426
   Cyclohexanol + 2-Acetyl-1-alkyl-sn-glycero-3-phosphate <=> 1-Alkyl-sn-glycero-3-phosphate + Cyclohexyl acetate

34270. R34427
   Cyclohexanol + Vindoline <=> Deacetylvindoline + Cyclohexyl acetate

34271. R34428
   Cyclohexanol + Acetic ester <=> Alcohol + Cyclohexyl acetate

34272. R34429
   Cyclohexanol + Tolylacetate <=> 4-Cresol + Cyclohexyl acetate

34273. R34430
   Cyclohexanol + N-(Acetyloxy)benzenamine <=> Hydroxylaminobenzene + Cyclohexyl acetate

34274. R34432
   Cyclohexanol + O-Acetylneuraminic acid <=> Neuraminic acid + Cyclohexyl acetate

34275. R34434
   Cyclohexanol + Chloramphenicol 3-acetate <=> Chloramphenicol + Cyclohexyl acetate

34276. R34435
   Cyclohexanol + N-Acetoxy-4-aminobiphenyl <=> N-Hydroxy-4-aminobiphenyl + Cyclohexyl acetate

34277. R34437
   Cyclohexanol + 1-Alkyl-2-acetyl-sn-glycerol <=> 1-Alkyl-sn-glycerol + Cyclohexyl acetate

34278. R34438
   Cyclohexanol + 4-Methylumbelliferyl acetate <=> 4-Methylumbelliferone + Cyclohexyl acetate

34279. R34439
   Cyclohexanol + 5-(4-Acetoxybut-1-ynyl)-2,2'-bithiophene <=> 5-(4-Hydroxybut-1-ynyl)-2,2'-bithiophene + Cyclohexyl acetate

34280. R34440
   Cyclohexanol + Polysialic acid acetylated at O-7 <=> alpha-2,8-Linked polymer of sialic acid + Cyclohexyl acetate

34281. R34441
   Cyclohexanol + 2-Acetyl-1-alkyl-sn-glycero-3-phosphocholine <=> 1-Organyl-2-lyso-sn-glycero-3-phosphocholine + Cyclohexyl acetate

34282. R34442
   Cyclohexanol + 5-(3,4-Diacetoxybut-1-ynyl)-2,2'-bithiophene <=> 5-(3-Hydroxy-4-acetoxybut-1-ynyl)-2,2'-bithiophene + Cyclohexyl acetate

34283. R34443
   Cyclohexanol + 7-O-Acetylsalutaridinol <=> Salutaridinol + Cyclohexyl acetate

34284. R34444
   Cyclohexanol + Acetyl adenylate <=> AMP + Cyclohexyl acetate

34285. R34445
   Cyclohexanol + Heroin <=> 3-Acetylmorphine + Cyclohexyl acetate

34286. R34446
   Cyclohexanol + Heroin <=> 6-Acetylmorphine + Cyclohexyl acetate

34287. R34447
   Cyclohexanol + Methacholine <=> 2-Methylcholine + Cyclohexyl acetate

34288. R34448
   Cyclohexanol + Medroxyprogesterone acetate <=> Medroxyprogesterone + Cyclohexyl acetate

34289. R34449
   Cyclohexanol + Megestrol acetate <=> Megestrol + Cyclohexyl acetate

34290. R34450
   Cyclohexanol + Norethindrone acetate <=> Norethindrone + Cyclohexyl acetate

34291. R34451
   Cyclohexanol + Dexamethasone acetate anhydrous <=> Betamethasone + Cyclohexyl acetate

34292. R34452
   Cyclohexanol + Prednisolone acetate <=> Prednisolone + Cyclohexyl acetate

34293. R34453
   Cyclohexanol + Fludrocortisone acetate <=> Fludrocortisone + Cyclohexyl acetate

34294. R34454
   Cyclohexanol + Acetylcaranine <=> Caranine + Cyclohexyl acetate

34295. R34455
   Cyclohexanol + Lupeol acetate <=> Lupeol + Cyclohexyl acetate

34296. R34456
   Cyclohexanol + Acetylbrowniine <=> Browniine + Cyclohexyl acetate

34297. R34457
   Cyclohexanol + Nudicauline <=> 14-Deacetylnudicauline + Cyclohexyl acetate

34298. R34458
   Cyclohexanol + Ovatine <=> Veatchine + Cyclohexyl acetate

34299. R34459
   Cyclohexanol + Tricornine <=> Lycoctonine + Cyclohexyl acetate

34300. R34460
   Cyclohexanol + Polysialic acid acetylated at O-9 <=> alpha-2,8-Linked polymer of sialic acid + Cyclohexyl acetate

34301. R34461
   Cyclohexanol + Cucurbitacin B <=> Cucurbitacin D + Cyclohexyl acetate

34302. R34462
   Cyclohexanol + Cucurbitacin E <=> Cucurbitacin I + Cyclohexyl acetate

34303. R34463
   Cyclohexanol + Cucurbitacin Q <=> Cucurbitacin F + Cyclohexyl acetate

34304. R34464
   Cyclohexanol + Asclepin <=> Calactin + Cyclohexyl acetate

34305. R34465
   Cyclohexanol + Hellebrigenin 3-acetate <=> Cyclohexyl acetate + Hellebrigenin

34306. R34466
   Cyclohexanol + Rhodojaponin IV <=> Grayanotoxin I + Cyclohexyl acetate

34307. R34467
   Cyclohexanol + Angustibalin <=> Helenalin + Cyclohexyl acetate

34308. R34468
   Cyclohexanol + Arnicolide A <=> Plenolin + Cyclohexyl acetate

34309. R34469
   Cyclohexanol + Rutamarin <=> Heliettin + Cyclohexyl acetate

34310. R34470
   Cyclohexanol + Eupachlorin acetate <=> Eupachlorin + Cyclohexyl acetate

34311. R34471
   Cyclohexanol + Euparotin acetate <=> Euparotin + Cyclohexyl acetate

34312. R34472
   Cyclohexanol + Gaillardin <=> Pleniradin + Cyclohexyl acetate

34313. R34473
   Cyclohexanol + Tulipinolide <=> Eupatolide + Cyclohexyl acetate

34314. R34474
   Cyclohexanol + Cinnamodial <=> Mukaadial + Cyclohexyl acetate

34315. R34475
   Cyclohexanol + T-2 Toxin <=> Cyclohexyl acetate + HT-2 Toxin

34316. R34476
   Cyclohexanol + (1S,2R,4S)-(-)-Bornyl acetate <=> Borneol + Cyclohexyl acetate

34317. R34477
   Cyclohexanol + Geranyl acetate <=> Geraniol + Cyclohexyl acetate

34318. R34478
   Cyclohexanol + Linalyl acetate <=> 3,7-Dimethylocta-1,6-dien-3-ol + Cyclohexyl acetate

34319. R34479
   Cyclohexanol + Thymyl acetate <=> Thymol + Cyclohexyl acetate

34320. R34480
   Cyclohexanol + Taxifolin 3-O-acetate <=> Taxifolin + Cyclohexyl acetate

34321. R34482
   Cyclohexanol + 3-Acetylmorphine <=> Morphine + Cyclohexyl acetate

34322. R34483
   Cyclohexanol + 6-Acetylmorphine <=> Morphine + Cyclohexyl acetate

34323. R34484
   Cyclohexanol + Echitovenine <=> Minovincinine + Cyclohexyl acetate

34324. R34485
   Cyclohexanol + 17-O-Acetylnorajmaline <=> Norajmaline + Cyclohexyl acetate

34325. R34486
   Cyclohexanol + Taxa-4(20),11(12)-dien-5alpha-yl acetate <=> Taxa-4(20),11(12)-dien-5alpha-ol + Cyclohexyl acetate

34326. R34487
   Cyclohexanol + Baccatin III <=> 10-Deacetylbaccatin III + Cyclohexyl acetate

34327. R34488
   Cyclohexanol + Megalomicin B <=> Megalomicin A + Cyclohexyl acetate

34328. R34489
   Cyclohexanol + Megalomicin C1 <=> Megalomicin B + Cyclohexyl acetate

34329. R34490
   Cyclohexanol + alpha-Tocopherol acetate <=> alpha-Tocopherol + Cyclohexyl acetate

34330. R34491
   Cyclohexanol + Resorcinol monoacetate <=> Resorcinol + Cyclohexyl acetate

34331. R34492
   Cyclohexanol + 3-O-Acetylhamayne <=> Hamayne + Cyclohexyl acetate

34332. R34493
   Cyclohexanol + 1-O-Acetyllycorine <=> Lycorine + Cyclohexyl acetate

34333. R34494
   Cyclohexanol + 2-O-Acetylpseudolycorine <=> Pseudolycorine + Cyclohexyl acetate

34334. R34495
   Cyclohexanol + Polyvinyl acetate <=> Polyvinyl alcohol + Cyclohexyl acetate

34335. R34496
   Cyclohexanol + Isoamyl acetate <=> 3-Methylbutanol + Cyclohexyl acetate

34336. R34497
   Cyclohexanol + Citronellyl acetate <=> beta-Citronellol + Cyclohexyl acetate

34337. R34498
   Cyclohexanol + Cinnamyl acetate <=> Cinnamyl alcohol + Cyclohexyl acetate

34338. R34499
   Cyclohexanol + alpha-Terpinyl acetate <=> (R)-(+)-alpha-Terpineol + Cyclohexyl acetate

34339. R34500
   Cyclohexanol + beta-Terpinyl acetate <=> Cyclohexyl acetate + beta-Terpineol

34340. R34501
   Cyclohexanol + gamma-Terpinyl acetate <=> Cyclohexyl acetate + gamma-Terpineol

34341. R34502
   Cyclohexanol + Phenethyl acetate <=> Phenylethyl alcohol + Cyclohexyl acetate

34342. R34503
   Cyclohexanol + Butyl acetate <=> 1-Butanol + Cyclohexyl acetate

34343. R34504
   Cyclohexanol + Paramethasone acetate <=> Paramethasone + Cyclohexyl acetate

34344. R34506
   Cyclohexanol + Platycodin A <=> Cyclohexyl acetate + Platycodin D

34345. R34507
   Cyclohexanol + Acetoxolone <=> Glycyrrhetinate + Cyclohexyl acetate

34346. R34508
   Cyclohexanol + Leucomycin A4 <=> Cyclohexyl acetate + Leucomycin A5

34347. R34512
   Cyclohexanol + 3-Methoxy-16-methylestra-1,3,5(10)-triene-16beta,17beta-diol 17-acetate <=> Cyclohexyl acetate + Mytatrienediol

34348. R34513
   Cyclohexanol + D-Homo-17a-oxa-5alpha-androstan-3beta-ol acetate <=> Cyclohexyl acetate + D-Homo-17a-oxa-5alpha-androstan-3beta-ol

34349. R34514
   Cyclohexanol + (Z)-3-Hexen-1-ol acetate <=> 3-Hexenol + Cyclohexyl acetate

34350. R127071
   H2O + Cyclohexyl acetate <=> Acetate + Cyclohexanol

34351. R40642
   Acetate + Paederoside <=> CO2 + Methanethiol + Asperuloside

34352. R10888
   Hydrogen peroxide|H2O2|Oxydol| + 2 Methanethiol <=> 2 H2O + Dimethyl disulfide

34353. R10889
   Hydrogen peroxide|H2O2|Oxydol| + Methanethiol + Alkane <=> 2 H2O + Methyl thioether

34354. R129410
   H2O + Methyl thioether <=> Methanol + Thiol

34355. R29660
   Methanol + Phenethyl caffeate <=> Phenylethyl alcohol + Methyl caffeate

34356. R29866
   Phenol + Phenethyl acetate <=> Phenyl acetate + Phenylethyl alcohol

34357. R29896
   (S)-Malate + Phenethyl caffeate <=> Phenylethyl alcohol + Phaseolic acid

34358. R30550
   Acetyl phosphate + Phenylethyl alcohol <=> Orthophosphate + Phenethyl acetate

34359. R30754
   L-Homoserine + Phenethyl acetate <=> O-Acetyl-L-homoserine + Phenylethyl alcohol

34360. R31230
   N-Acetylneuraminate + Phenethyl acetate <=> N-Acetyl-4-O-acetylneuraminate + Phenylethyl alcohol

34361. R31221
   N-Acetylneuraminate + alpha-Terpinyl acetate <=> N-Acetyl-4-O-acetylneuraminate + (R)-(+)-alpha-Terpineol

34362. R31233
   N-Acetylneuraminate + Butyl acetate <=> N-Acetyl-4-O-acetylneuraminate + 1-Butanol

34363. R31239
   N-Acetylneuraminate + Paramethasone acetate <=> N-Acetyl-4-O-acetylneuraminate + Paramethasone

34364. R31272
   N-Acetylneuraminate + (Z)-3-Hexen-1-ol acetate <=> N-Acetyl-4-O-acetylneuraminate + 3-Hexenol

34365. R40553
   N-Acetyl-4-O-acetylneuraminate + Tricalcium phosphate <=> Orthophosphate + Acetyl phosphate + N-Acetylneuraminate

34366. R30519
   Acetyl phosphate + Polyvinyl alcohol <=> Orthophosphate + Polyvinyl acetate

34367. R30746
   L-Homoserine + Polyvinyl acetate <=> Polyvinyl alcohol + O-Acetyl-L-homoserine

34368. R32123
   (-)-Menthol + Polyvinyl acetate <=> Polyvinyl alcohol + (-)-Menthyl acetate

34369. R32009
   (-)-Menthol + beta-Estradiol 17-acetate <=> Estradiol-17beta + (-)-Menthyl acetate

34370. R32014
   (-)-Menthol + 3beta-Hydroxy-5alpha-pregnan-20-one acetate <=> Pregnanolone + (-)-Menthyl acetate

34371. R30549
   Orthophosphate + 3beta-Hydroxy-5alpha-pregnan-20-one acetate <=> Acetyl phosphate + Pregnanolone

34372. R30520
   Acetyl phosphate + Deacetylvindoline <=> Orthophosphate + Vindoline

34373. R30667
   L-Homoserine + Vindoline <=> O-Acetyl-L-homoserine + Deacetylvindoline

34374. R30621
   L-Homoserine + beta-Estradiol 17-acetate <=> Estradiol-17beta + O-Acetyl-L-homoserine

34375. R14445
   NADPH + Oxygen + H+ + Estradiol-17beta <=> H2O + NADP+|NADP|Nicotinamideadenine dinucleotide phosphate|beta-Nicotinamideadenine dinucleotide phosphate|TPN|Triphosphopyridinenucleotide| + 6beta-Hydroxy-17beta-estradiol

34376. R20437
   Oxygen + 2 H+ + Estradiol-17beta <=> H2O + 6beta-Hydroxy-17beta-estradiol

34377. R22020
   NADH|DPNH|Reducednicotinamide adenine dinucleotide| + H+ + 6beta-Hydroxy-17beta-estradiol <=> H2O + NAD+|NAD|Nicotinamideadenine dinucleotide|DPN|Diphosphopyridinenucleotide|Nadide| + Estradiol-17beta

34378. R17505
   NADH|DPNH|Reducednicotinamide adenine dinucleotide| + Oxygen + H+ + Linderalactone <=> H2O + NAD+|NAD|Nicotinamideadenine dinucleotide|DPN|Diphosphopyridinenucleotide|Nadide| + Linderane

34379. R17512
   NADH|DPNH|Reducednicotinamide adenine dinucleotide| + Oxygen + H+ + trans-3,4-Dihydro-3,4-dihydroxy-7,12-dimethylbenz[a]anthracene <=> H2O + NAD+|NAD|Nicotinamideadenine dinucleotide|DPN|Diphosphopyridinenucleotide|Nadide| + (1aalpha,2beta,3alpha,11calpha)-1a,2,3,11c-Tetrahydro-6,11-dimethylbenzo[6,7]phenanthro[3,4-b]oxirene-2,3-diol

34380. R17514
   NADH|DPNH|Reducednicotinamide adenine dinucleotide| + Oxygen + H+ + Diatoxanthin <=> H2O + NAD+|NAD|Nicotinamideadenine dinucleotide|DPN|Diphosphopyridinenucleotide|Nadide| + Diadinoxanthin

34381. R17345
   NADPH + Oxygen + H+ + Diatoxanthin <=> H2O + NADP+|NADP|Nicotinamideadenine dinucleotide phosphate|beta-Nicotinamideadenine dinucleotide phosphate|TPN|Triphosphopyridinenucleotide| + Diadinoxanthin

34382. R13812
   NADPH + Oxygen + H+ + Corotoxigenin-3-O-alpha-L-rhamnopyranoside <=> H2O + NADP+|NADP|Nicotinamideadenine dinucleotide phosphate|beta-Nicotinamideadenine dinucleotide phosphate|TPN|Triphosphopyridinenucleotide| + Adonitoxin

34383. R13826
   NADPH + Oxygen + H+ + 7-Oxateasterone <=> H2O + NADP+|NADP|Nicotinamideadenine dinucleotide phosphate|beta-Nicotinamideadenine dinucleotide phosphate|TPN|Triphosphopyridinenucleotide| + Brassinolide

34384. R13839
   NADPH + Oxygen + H+ + Lividomycin B <=> H2O + NADP+|NADP|Nicotinamideadenine dinucleotide phosphate|beta-Nicotinamideadenine dinucleotide phosphate|TPN|Triphosphopyridinenucleotide| + Paromomycin

34385. R13849
   NADPH + Oxygen + H+ + Deoxymiroestrol <=> H2O + NADP+|NADP|Nicotinamideadenine dinucleotide phosphate|beta-Nicotinamideadenine dinucleotide phosphate|TPN|Triphosphopyridinenucleotide| + Miroestrol

34386. R13853
   NADPH + Oxygen + H+ + Palustradienal <=> H2O + NADP+|NADP|Nicotinamideadenine dinucleotide phosphate|beta-Nicotinamideadenine dinucleotide phosphate|TPN|Triphosphopyridinenucleotide| + Palustric acid

34387. R13856
   NADPH + Oxygen + H+ + 1,1,1-Trichloroethane <=> H2O + NADP+|NADP|Nicotinamideadenine dinucleotide phosphate|beta-Nicotinamideadenine dinucleotide phosphate|TPN|Triphosphopyridinenucleotide| + Trichloroethanol

34388. R14641
   NADPH + Oxygen + H+ + Trichloroethanol <=> H2O + NADP+|NADP|Nicotinamideadenine dinucleotide phosphate|beta-Nicotinamideadenine dinucleotide phosphate|TPN|Triphosphopyridinenucleotide| + Chloral hydrate

34389. R13873
   NADPH + Oxygen + H+ + 4-Methylimidazole <=> H2O + NADP+|NADP|Nicotinamideadenine dinucleotide phosphate|beta-Nicotinamideadenine dinucleotide phosphate|TPN|Triphosphopyridinenucleotide| + 1H-Imidazole-4-methanol

34390. R21912
   NADH|DPNH|Reducednicotinamide adenine dinucleotide| + H+ + 1H-Imidazole-4-methanol <=> H2O + NAD+|NAD|Nicotinamideadenine dinucleotide|DPN|Diphosphopyridinenucleotide|Nadide| + 4-Methylimidazole

34391. R17517
   NADH|DPNH|Reducednicotinamide adenine dinucleotide| + Oxygen + H+ + 3-Geranylgeranylindole <=> H2O + NAD+|NAD|Nicotinamideadenine dinucleotide|DPN|Diphosphopyridinenucleotide|Nadide| + 10,11-Epoxy-3-geranylgeranylindole

34392. R17518
   NADH|DPNH|Reducednicotinamide adenine dinucleotide| + Oxygen + H+ + Emindole SB <=> H2O + NAD+|NAD|Nicotinamideadenine dinucleotide|DPN|Diphosphopyridinenucleotide|Nadide| + 14,15-Epoxyemindole SB

34393. R17519
   NADH|DPNH|Reducednicotinamide adenine dinucleotide| + Oxygen + H+ + 12-Demethyl-11,12-dehydropaspaline <=> H2O + NAD+|NAD|Nicotinamideadenine dinucleotide|DPN|Diphosphopyridinenucleotide|Nadide| + Terpendole B

34394. R17349
   NADPH + Oxygen + H+ + 12-Demethyl-11,12-dehydropaspaline <=> H2O + NADP+|NADP|Nicotinamideadenine dinucleotide phosphate|beta-Nicotinamideadenine dinucleotide phosphate|TPN|Triphosphopyridinenucleotide| + Terpendole B

34395. R13907
   NADPH + Oxygen + H+ + all-trans-8'-Apo-beta-carotenal <=> H2O + NADP+|NADP|Nicotinamideadenine dinucleotide phosphate|beta-Nicotinamideadenine dinucleotide phosphate|TPN|Triphosphopyridinenucleotide| + beta-Citraurin

34396. R20263
   Oxygen + 2 H+ + all-trans-8'-Apo-beta-carotenal <=> H2O + beta-Citraurin

34397. R13910
   NADPH + Oxygen + H+ + (+)-alpha-Santalene <=> H2O + NADP+|NADP|Nicotinamideadenine dinucleotide phosphate|beta-Nicotinamideadenine dinucleotide phosphate|TPN|Triphosphopyridinenucleotide| + alpha-Santalol

34398. R13920
   NADPH + Oxygen + H+ + 3-Hydroxy-9,10-secoandrosta-1,3,5(10)-triene-9,17-dione <=> H2O + NADP+|NADP|Nicotinamideadenine dinucleotide phosphate|beta-Nicotinamideadenine dinucleotide phosphate|TPN|Triphosphopyridinenucleotide| + 3,4-Dihydroxy-9,10-secoandrosta-1,3,5(10)-triene-9,17-dione

34399. R13939
   NADPH + Oxygen + H+ + Methylphosphonate <=> H2O + NADP+|NADP|Nicotinamideadenine dinucleotide phosphate|beta-Nicotinamideadenine dinucleotide phosphate|TPN|Triphosphopyridinenucleotide| + Hydroxymethylphosphonate

34400. R128068
   H2O + Hydroxymethylphosphonate <=> Orthophosphate + Methanol

34401. R29700
   Methanol + Pelargonidin 3-O-(6-caffeoyl-beta-D-glucoside) 5-O-beta-D-glucoside <=> Pelargonin + Methyl caffeate

34402. R28534
   D-Glucose + Pelargonidin 3-O-(6-caffeoyl-beta-D-glucoside) 5-O-beta-D-glucoside <=> Pelargonin + 1-Caffeoyl-beta-D-glucose

34403. R29898
   (S)-Malate + Pelargonidin 3-O-(6-caffeoyl-beta-D-glucoside) 5-O-beta-D-glucoside <=> Pelargonin + Phaseolic acid

34404. R31335
   Quinate + Pelargonidin 3-O-(6-caffeoyl-beta-D-glucoside) 5-O-beta-D-glucoside <=> Chlorogenate + Pelargonin

34405. R32573
   Shikimate + Pelargonidin 3-O-(6-caffeoyl-beta-D-glucoside) 5-O-beta-D-glucoside <=> Pelargonin + 5-O-Caffeoylshikimic acid

34406. R34328
   D-Glucarate + Pelargonidin 3-O-(6-caffeoyl-beta-D-glucoside) 5-O-beta-D-glucoside <=> 2-O-Caffeoylglucarate + Pelargonin

34407. R34313
   D-Glucarate + Pelargonidin 3-O-(6-caffeoyl-beta-D-glucoside) <=> 2-O-Caffeoylglucarate + Pelargonidin 3-O-glucoside

34408. R34315
   D-Glucarate + Delphinidin 3-O-(6-caffeoyl-beta-D-glucoside) <=> 2-O-Caffeoylglucarate + Delphinidin 3-O-glucoside

34409. R34324
   D-Glucarate + 1,3-Dicaffeoylquinic acid <=> Chlorogenate + 2-O-Caffeoylglucarate

34410. R34325
   D-Glucarate + Isochlorogenic acid b <=> Chlorogenate + 2-O-Caffeoylglucarate

34411. R34326
   D-Glucarate + Phenethyl caffeate <=> 2-O-Caffeoylglucarate + Phenylethyl alcohol

34412. R38429
   2-O-Caffeoylglucarate + Pelargonin <=> D-Glucarate + Pelargonidin 3-glucoside 5-caffeoylglucoside

34413. R38275
   2-Caffeoylisocitrate + Pelargonin <=> Isocitrate + Pelargonidin 3-glucoside 5-caffeoylglucoside

34414. R126832
   H2O + 2-Caffeoylisocitrate <=> Isocitrate + Caffeate

34415. R120214
   Caffeoyl-CoA + Sulfoacetate <=> Caffeate + Sulfoacetyl-CoA

34416. R120215
   Caffeoyl-CoA + (3R)-3-Isopropenyl-6-oxoheptanoate <=> Caffeate + (3R)-3-Isopropenyl-6-oxoheptanoyl-CoA

34417. R126601
   H2O + Pelargonidin 3-O-(6-caffeoyl-beta-D-glucoside) <=> Caffeate + Pelargonidin 3-O-glucoside

34418. R126605
   H2O + Delphinidin 3-O-(6-caffeoyl-beta-D-glucoside) <=> Caffeate + Delphinidin 3-O-glucoside

34419. R126607
   H2O + Cyanidin 3-(6-p-caffeoyl)glucoside <=> Caffeate + Chrysanthemin

34420. R126747
   H2O + Isochlorogenic acid b <=> Chlorogenate + Caffeate

34421. R126848
   H2O + 2-O-Caffeoylglucarate <=> D-Glucarate + Caffeate

34422. R127019
   H2O + Gentiodelphin <=> Caffeate + Albireodelphin

34423. R127058
   D-Glucose + Caffeate <=> H2O + 1-Caffeoyl-beta-D-glucose

34424. R127060
   H2O + Methyl caffeate <=> Methanol + Caffeate

34425. R127063
   H2O + Prenyl caffeate <=> Caffeate + Prenol

34426. R127068
   H2O + Phaseolic acid <=> (S)-Malate + Caffeate

34427. R127072
   H2O + 1,3-Dicaffeoylquinic acid <=> Chlorogenate + Caffeate

34428. R127075
   H2O + Phenethyl caffeate <=> Caffeate + Phenylethyl alcohol

34429. R127176
   H2O + Pelargonidin 3-O-(6-caffeoyl-beta-D-glucoside) 5-O-beta-D-glucoside <=> Caffeate + Pelargonin

34430. R127275
   CoA|CoenzymeA|CoA-SH| + Caffeate <=> H2O + Caffeoyl-CoA

34431. R129143
   H2O + Caffeic acid 3-glucoside <=> D-Glucose + Caffeate

34432. R130016
   H2O + N-Caffeoylputrescine <=> Putrescine + Caffeate

34433. R132227
   2-Caffeoylisocitrate <=> cis-Aconitate + Caffeate

34434. R132310
   Phaseolic acid <=> Fumarate + Caffeate

34435. R132388
   3-(3,4-Dihydroxyphenyl)lactate <=> H2O + Caffeate

34436. R133135
   3,4-Dihydroxy-L-phenylalanine <=> Ammonia + Caffeate

34437. R134296
   ATP + Putrescine + Caffeate <=> Diphosphate + AMP + N-Caffeoylputrescine

34438. R134772
   ATP + Putrescine + Caffeate <=> ADP + Orthophosphate + N-Caffeoylputrescine

34439. R40794
   Fumarate + [Dihydrolipoyllysine-residue acetyltransferase] S-acetyldihydrolipoyllysine <=> CO2 + Dihydrolipoylprotein + cis-Acetylacrylate

34440. R34031
   Cortisone + [Dihydrolipoyllysine-residue succinyltransferase] S-succinyldihydrolipoyllysine <=> Dihydrolipoylprotein + 17,21-Dihydroxypregn-4-ene-3,11,20-trione 21-(hydrogensuccinate)

34441. R30628
   L-Homoserine + 17,21-Dihydroxypregn-4-ene-3,11,20-trione 21-(hydrogensuccinate) <=> Cortisone + O-Succinyl-L-homoserine

34442. R32078
   (-)-Menthol + Cortisone acetate <=> Cortisone + (-)-Menthyl acetate

34443. R32411
   Ethanol + Cortisone acetate <=> Cortisone + Ethyl acetate

34444. R32865
   Testosterone + Cortisone acetate <=> Cortisone + Testosterone acetate

34445. R32825
   Testosterone + Loganin pentaacetate <=> Testosterone acetate + 7-Epiloganin tetraacetate

34446. R32826
   Testosterone + 1-Radyl-2-acetyl-sn-glycero-3-phospholipid <=> Testosterone acetate + 1-Organyl-2-lyso-sn-glycero-3-phospholipid

34447. R32829
   Testosterone + 2-Acetyl-1-alkyl-sn-glycero-3-phosphate <=> Testosterone acetate + 1-Alkyl-sn-glycero-3-phosphate

34448. R32831
   Testosterone + Vindoline <=> Deacetylvindoline + Testosterone acetate

34449. R32832
   Testosterone + Acetic ester <=> Alcohol + Testosterone acetate

34450. R32838
   Testosterone + O-Acetylneuraminic acid <=> Testosterone acetate + Neuraminic acid

34451. R32840
   Testosterone + Chloramphenicol 3-acetate <=> Chloramphenicol + Testosterone acetate

34452. R32846
   Testosterone + 5-(4-Acetoxybut-1-ynyl)-2,2'-bithiophene <=> Testosterone acetate + 5-(4-Hydroxybut-1-ynyl)-2,2'-bithiophene

34453. R32848
   Testosterone + 2-Acetyl-1-alkyl-sn-glycero-3-phosphocholine <=> Testosterone acetate + 1-Organyl-2-lyso-sn-glycero-3-phosphocholine

34454. R32849
   Testosterone + 5-(3,4-Diacetoxybut-1-ynyl)-2,2'-bithiophene <=> Testosterone acetate + 5-(3-Hydroxy-4-acetoxybut-1-ynyl)-2,2'-bithiophene

34455. R32850
   Testosterone + 7-O-Acetylsalutaridinol <=> Testosterone acetate + Salutaridinol

34456. R32853
   Testosterone + Acetyl adenylate <=> AMP + Testosterone acetate

34457. R32854
   Testosterone + Heroin <=> Testosterone acetate + 3-Acetylmorphine

34458. R32855
   Testosterone + Heroin <=> Testosterone acetate + 6-Acetylmorphine

34459. R32860
   Testosterone + Medroxyprogesterone acetate <=> Testosterone acetate + Medroxyprogesterone

34460. R32861
   Testosterone + Megestrol acetate <=> Testosterone acetate + Megestrol

34461. R32862
   Testosterone + Norethindrone acetate <=> Testosterone acetate + Norethindrone

34462. R32866
   Testosterone + Dexamethasone acetate anhydrous <=> Testosterone acetate + Betamethasone

34463. R32868
   Testosterone + Prednisolone acetate <=> Testosterone acetate + Prednisolone

34464. R32869
   Testosterone + Fludrocortisone acetate <=> Testosterone acetate + Fludrocortisone

34465. R32870
   Testosterone + Acetylcaranine <=> Testosterone acetate + Caranine

34466. R32871
   Testosterone + Lupeol acetate <=> Testosterone acetate + Lupeol

34467. R32872
   Testosterone + Acetylbrowniine <=> Testosterone acetate + Browniine

34468. R32873
   Testosterone + Nudicauline <=> Testosterone acetate + 14-Deacetylnudicauline

34469. R32874
   Testosterone + Ovatine <=> Testosterone acetate + Veatchine

34470. R32875
   Testosterone + Tricornine <=> Testosterone acetate + Lycoctonine

34471. R32876
   Testosterone + Polysialic acid acetylated at O-9 <=> Testosterone acetate + alpha-2,8-Linked polymer of sialic acid

34472. R32877
   Testosterone + Cucurbitacin B <=> Testosterone acetate + Cucurbitacin D

34473. R32878
   Testosterone + Cucurbitacin E <=> Testosterone acetate + Cucurbitacin I

34474. R32879
   Testosterone + Cucurbitacin Q <=> Testosterone acetate + Cucurbitacin F

34475. R32880
   Testosterone + Asclepin <=> Testosterone acetate + Calactin

34476. R32882
   Testosterone + Rhodojaponin IV <=> Testosterone acetate + Grayanotoxin I

34477. R32883
   Testosterone + Angustibalin <=> Testosterone acetate + Helenalin

34478. R32884
   Testosterone + Arnicolide A <=> Testosterone acetate + Plenolin

34479. R32885
   Testosterone + Rutamarin <=> Testosterone acetate + Heliettin

34480. R32886
   Testosterone + Eupachlorin acetate <=> Testosterone acetate + Eupachlorin

34481. R32887
   Testosterone + Euparotin acetate <=> Testosterone acetate + Euparotin

34482. R32888
   Testosterone + Gaillardin <=> Testosterone acetate + Pleniradin

34483. R32889
   Testosterone + Tulipinolide <=> Testosterone acetate + Eupatolide

34484. R32890
   Testosterone + Cinnamodial <=> Testosterone acetate + Mukaadial

34485. R32893
   Testosterone + Geranyl acetate <=> Geraniol + Testosterone acetate

34486. R33408
   Coniferyl alcohol + Geranyl acetate <=> Geraniol + Coniferyl acetate

34487. R33550
   beta-D-Galactoside + Geranyl acetate <=> Geraniol + 6-Acetyl-beta-D-galactoside

34488. R33988
   Cortisol + Geranyl acetate <=> Geraniol + Cortisol 21-acetate

34489. R34133
   Cortisone + Geranyl acetate <=> Geraniol + Cortisone acetate

34490. R34585
   Cephalosporin C + Geraniol <=> Deacetylcephalosporin C + Geranyl acetate

34491. R33495
   beta-D-Galactoside + Cephalosporin C <=> Deacetylcephalosporin C + 6-Acetyl-beta-D-galactoside

34492. R33932
   Cortisol + Cephalosporin C <=> Cortisol 21-acetate + Deacetylcephalosporin C

34493. R33899
   Cortisol + 3beta-Hydroxy-5alpha-pregnan-20-one acetate <=> Cortisol 21-acetate + Pregnanolone

34494. R33902
   Cortisol + 17-O-Acetylajmaline <=> Cortisol 21-acetate + Ajmaline

34495. R33903
   Cortisol + Pinobanksin 3-O-acetate <=> Cortisol 21-acetate + Pinobanksin

34496. R33904
   Cortisol + Acetylintermedine <=> Cortisol 21-acetate + Indicine

34497. R33905
   Cortisol + Platycodin C <=> Cortisol 21-acetate + Platycodin D

34498. R34020
   Cortisol + Platycodin A <=> Cortisol 21-acetate + Platycodin D

34499. R34053
   Cortisone + Platycodin C <=> Cortisone acetate + Platycodin D

34500. R34165
   Cortisone + Platycodin A <=> Cortisone acetate + Platycodin D

34501. R34303
   Salicylate + Platycodin A <=> Aspirin + Platycodin D

34502. R34304
   Salicylate + Acetoxolone <=> Aspirin + Glycyrrhetinate

34503. R34305
   Salicylate + Leucomycin A4 <=> Aspirin + Leucomycin A5

34504. R34022
   Cortisol + Leucomycin A4 <=> Cortisol 21-acetate + Leucomycin A5

34505. R34167
   Cortisone + Leucomycin A4 <=> Cortisone acetate + Leucomycin A5

34506. R34668
   Cephalosporin C + Leucomycin A5 <=> Deacetylcephalosporin C + Leucomycin A4

34507. R34806
   Chloramphenicol + Leucomycin A4 <=> Chloramphenicol 3-acetate + Leucomycin A5

34508. R34951
   Estradiol-17beta + Leucomycin A4 <=> Leucomycin A5 + beta-Estradiol 17-acetate

34509. R35112
   Polyvinyl alcohol + Leucomycin A4 <=> Polyvinyl acetate + Leucomycin A5

34510. R32465
   Ethanol + Polyvinyl acetate <=> Ethyl acetate + Polyvinyl alcohol

34511. R32259
   Ethanol + Acetyleugenol <=> Ethyl acetate + Eugenol

34512. R32268
   Ethanol + beta-Estradiol 17-acetate <=> Ethyl acetate + Estradiol-17beta

34513. R32273
   Ethanol + 3beta-Hydroxy-5alpha-pregnan-20-one acetate <=> Ethyl acetate + Pregnanolone

34514. R30626
   L-Homoserine + 3beta-Hydroxy-5alpha-pregnan-20-one acetate <=> O-Acetyl-L-homoserine + Pregnanolone

34515. R34048
   Cortisone + 3beta-Hydroxy-5alpha-pregnan-20-one acetate <=> Pregnanolone + Cortisone acetate

34516. R34612
   Cephalosporin C + Pregnanolone <=> Deacetylcephalosporin C + 3beta-Hydroxy-5alpha-pregnan-20-one acetate

34517. R17592
   NADPH + Oxygen + H+ + 3beta-Hydroxy-5alpha-pregnan-20-one acetate <=> H2O + NADP+|NADP|Nicotinamideadenine dinucleotide phosphate|beta-Nicotinamideadenine dinucleotide phosphate|TPN|Triphosphopyridinenucleotide| + 5alpha-Androstane-3beta,17beta-diol diacetate

34518. R13972
   NADPH + Oxygen + H+ + 2-Heptyl-4(1H)-quinolone <=> H2O + NADP+|NADP|Nicotinamideadenine dinucleotide phosphate|beta-Nicotinamideadenine dinucleotide phosphate|TPN|Triphosphopyridinenucleotide| + 2-Heptyl-3-hydroxy-quinolone

34519. R13976
   NADPH + Oxygen + H+ + Short-chain acyl-CoA <=> H2O + NADP+|NADP|Nicotinamideadenine dinucleotide phosphate|beta-Nicotinamideadenine dinucleotide phosphate|TPN|Triphosphopyridinenucleotide| + (3S)-3-Hydroxyacyl-CoA

34520. R117949
   Succinate + (3S)-3-Hydroxyacyl-CoA <=> Succinyl-CoA + 3-Hydroxymonocarboxylic acid

34521. R117805
   L-Glutamate + (3R)-3-Hydroxyacyl-[acyl-carrier protein] <=> 3-Hydroxymonocarboxylic acid + gamma-L-Glutamyl-[acp]

34522. R41365
   L-Glutamate + gamma-L-Glutamyl-[acp] <=> Thiol + (5-L-Glutamyl)-L-glutamate

34523. R37254
   2-Methylcholine + Acetyl-[acyl-carrier protein] <=> Thiol + Methacholine

34524. R37400
   Glycyrrhetinate + Acetyl-[acyl-carrier protein] <=> Thiol + Acetoxolone

34525. R37516
   Methylazoxymethanol + Acetyl-[acyl-carrier protein] <=> Thiol + Methylazoxymethanol acetate

34526. R37664
   Cinnamyl alcohol + Acetyl-[acyl-carrier protein] <=> Thiol + Cinnamyl acetate

34527. R33572
   beta-D-Galactoside + Cinnamyl acetate <=> Cinnamyl alcohol + 6-Acetyl-beta-D-galactoside

34528. R34011
   Cortisol + Cinnamyl acetate <=> Cinnamyl alcohol + Cortisol 21-acetate

34529. R34156
   Cortisone + Cinnamyl acetate <=> Cinnamyl alcohol + Cortisone acetate

34530. R34596
   Cephalosporin C + Cinnamyl alcohol <=> Deacetylcephalosporin C + Cinnamyl acetate

34531. R34795
   Chloramphenicol + Cinnamyl acetate <=> Cinnamyl alcohol + Chloramphenicol 3-acetate

34532. R34941
   Estradiol-17beta + Cinnamyl acetate <=> Cinnamyl alcohol + beta-Estradiol 17-acetate

34533. R34044
   Cortisone + beta-Estradiol 17-acetate <=> Estradiol-17beta + Cortisone acetate

34534. R33523
   beta-D-Galactoside + Cortisone acetate <=> Cortisone + 6-Acetyl-beta-D-galactoside

34535. R33476
   beta-D-Galactoside + Isoastragaloside I <=> 6-Acetyl-beta-D-galactoside + Astragaloside II

34536. R33479
   beta-D-Galactoside + Astragaloside I <=> 6-Acetyl-beta-D-galactoside + Astragaloside II

34537. R33913
   Cortisol + Isoastragaloside I <=> Cortisol 21-acetate + Astragaloside II

34538. R33916
   Cortisol + Astragaloside I <=> Cortisol 21-acetate + Astragaloside II

34539. R33917
   Cortisol + Astragaloside II <=> Cortisol 21-acetate + Astragaloside IV

34540. R33914
   Cortisol + Isoastragaloside II <=> Cortisol 21-acetate + Astragaloside IV

34541. R34062
   Cortisone + Isoastragaloside II <=> Cortisone acetate + Astragaloside IV

34542. R34065
   Cortisone + Astragaloside II <=> Cortisone acetate + Astragaloside IV

34543. R34568
   Cephalosporin C + Astragaloside IV <=> Deacetylcephalosporin C + Astragaloside II

34544. R34061
   Cortisone + Isoastragaloside I <=> Cortisone acetate + Astragaloside II

34545. R34064
   Cortisone + Astragaloside I <=> Cortisone acetate + Astragaloside II

34546. R34566
   Cephalosporin C + Astragaloside II <=> Deacetylcephalosporin C + Isoastragaloside I

34547. R34702
   Chloramphenicol + Isoastragaloside I <=> Chloramphenicol 3-acetate + Astragaloside II

34548. R34567
   Cephalosporin C + Astragaloside II <=> Deacetylcephalosporin C + Astragaloside I

34549. R33915
   Cortisol + Astragaloside I <=> Cortisol 21-acetate + Isoastragaloside II

34550. R34063
   Cortisone + Astragaloside I <=> Cortisone acetate + Isoastragaloside II

34551. R34565
   Cephalosporin C + Isoastragaloside II <=> Deacetylcephalosporin C + Astragaloside I

34552. R34704
   Chloramphenicol + Astragaloside I <=> Chloramphenicol 3-acetate + Isoastragaloside II

34553. R34569
   Cephalosporin C + Astragaloside IV <=> Deacetylcephalosporin C + Isoastragaloside II

34554. R34703
   Chloramphenicol + Isoastragaloside II <=> Chloramphenicol 3-acetate + Astragaloside IV

34555. R34706
   Chloramphenicol + Astragaloside II <=> Chloramphenicol 3-acetate + Astragaloside IV

34556. R34845
   Estradiol-17beta + Isoastragaloside II <=> beta-Estradiol 17-acetate + Astragaloside IV

34557. R34579
   Cephalosporin C + Estradiol-17beta <=> Deacetylcephalosporin C + beta-Estradiol 17-acetate

34558. R34684
   Chloramphenicol + beta-Estradiol 17-acetate <=> Estradiol-17beta + Chloramphenicol 3-acetate

34559. R32359
   Ethanol + Chloramphenicol 3-acetate <=> Ethyl acetate + Chloramphenicol

34560. R32278
   Ethanol + 17-O-Acetylajmaline <=> Ethyl acetate + Ajmaline

34561. R28644
   L-Serine + 17-O-Acetylajmaline <=> O-Acetyl-L-serine + Ajmaline

34562. R30555
   Acetyl phosphate + Ajmaline <=> Orthophosphate + 17-O-Acetylajmaline

34563. R30629
   L-Homoserine + 17-O-Acetylajmaline <=> O-Acetyl-L-homoserine + Ajmaline

34564. R32015
   (-)-Menthol + 17-O-Acetylajmaline <=> Ajmaline + (-)-Menthyl acetate

34565. R34050
   Cortisone + 17-O-Acetylajmaline <=> Ajmaline + Cortisone acetate

34566. R34618
   Cephalosporin C + Ajmaline <=> Deacetylcephalosporin C + 17-O-Acetylajmaline

34567. R34690
   Chloramphenicol + 17-O-Acetylajmaline <=> Chloramphenicol 3-acetate + Ajmaline

34568. R33506
   beta-D-Galactoside + Chloramphenicol 3-acetate <=> Chloramphenicol + 6-Acetyl-beta-D-galactoside

34569. R33484
   beta-D-Galactoside + Fusarenone X <=> 6-Acetyl-beta-D-galactoside + Nivalenol

34570. R33485
   beta-D-Galactoside + Cerberin <=> 6-Acetyl-beta-D-galactoside + Neriifolin

34571. R33486
   beta-D-Galactoside + 2-Acetoxyamino-1-methyl-6-phenylimidazo[4,5-b]pyridine <=> 6-Acetyl-beta-D-galactoside + 2-Hydroxyamino-1-methyl-6-phenylimidazo[4,5-b]pyridine

34572. R33923
   Cortisol + 2-Acetoxyamino-1-methyl-6-phenylimidazo[4,5-b]pyridine <=> Cortisol 21-acetate + 2-Hydroxyamino-1-methyl-6-phenylimidazo[4,5-b]pyridine

34573. R34071
   Cortisone + 2-Acetoxyamino-1-methyl-6-phenylimidazo[4,5-b]pyridine <=> Cortisone acetate + 2-Hydroxyamino-1-methyl-6-phenylimidazo[4,5-b]pyridine

34574. R34712
   Chloramphenicol + 2-Acetoxyamino-1-methyl-6-phenylimidazo[4,5-b]pyridine <=> Chloramphenicol 3-acetate + 2-Hydroxyamino-1-methyl-6-phenylimidazo[4,5-b]pyridine

34575. R34854
   Estradiol-17beta + 2-Acetoxyamino-1-methyl-6-phenylimidazo[4,5-b]pyridine <=> beta-Estradiol 17-acetate + 2-Hydroxyamino-1-methyl-6-phenylimidazo[4,5-b]pyridine

34576. R34814
   Estradiol-17beta + [Dihydrolipoyllysine-residue acetyltransferase] S-acetyldihydrolipoyllysine <=> Dihydrolipoylprotein + beta-Estradiol 17-acetate

34577. R34816
   Estradiol-17beta + 16-Dehydropregnenolone acetate <=> 16,17-Didehydropregnenolone + beta-Estradiol 17-acetate

34578. R34817
   Estradiol-17beta + Deoxycorticosterone acetate <=> 11-Deoxycorticosterone + beta-Estradiol 17-acetate

34579. R34818
   Estradiol-17beta + Acetyleugenol <=> Eugenol + beta-Estradiol 17-acetate

34580. R34820
   Estradiol-17beta + 9alpha-Fluoro-6alpha-methylprednisolone 21-acetate <=> beta-Estradiol 17-acetate + 9alpha-Fluoro-11beta,17alpha,21-trihydroxy-6alpha-methylpregna-1,4-diene-3,20-dione

34581. R34822
   Estradiol-17beta + Pregnenolone acetate <=> Pregnenolone + beta-Estradiol 17-acetate

34582. R34823
   Estradiol-17beta + Cortancyl <=> Prednisone + beta-Estradiol 17-acetate

34583. R34825
   Estradiol-17beta + 11beta,21-Dihydroxypregn-4-ene-3,20-dione 21-acetate <=> Corticosterone + beta-Estradiol 17-acetate

34584. R34826
   Estradiol-17beta + 27-O-Demethylrifamycin SV <=> 27-O-Demethyl-25-O-desacetylrifamycin SV + beta-Estradiol 17-acetate

34585. R34549
   Cephalosporin C + 27-O-Demethyl-25-O-desacetylrifamycin SV <=> Deacetylcephalosporin C + 27-O-Demethylrifamycin SV

34586. R34681
   Chloramphenicol + 27-O-Demethylrifamycin SV <=> Chloramphenicol 3-acetate + 27-O-Demethyl-25-O-desacetylrifamycin SV

34587. R34995
   Polyvinyl alcohol + 27-O-Demethylrifamycin SV <=> Polyvinyl acetate + 27-O-Demethyl-25-O-desacetylrifamycin SV

34588. R32912
   Testosterone + Polyvinyl acetate <=> Polyvinyl alcohol + Testosterone acetate

34589. R32894
   Testosterone + Linalyl acetate <=> Testosterone acetate + 3,7-Dimethylocta-1,6-dien-3-ol

34590. R32895
   Testosterone + Thymyl acetate <=> Testosterone acetate + Thymol

34591. R32896
   Testosterone + Taxifolin 3-O-acetate <=> Taxifolin + Testosterone acetate

34592. R33411
   Coniferyl alcohol + Taxifolin 3-O-acetate <=> Taxifolin + Coniferyl acetate

34593. R33553
   beta-D-Galactoside + Taxifolin 3-O-acetate <=> Taxifolin + 6-Acetyl-beta-D-galactoside

34594. R33991
   Cortisol + Taxifolin 3-O-acetate <=> Taxifolin + Cortisol 21-acetate

34595. R34136
   Cortisone + Taxifolin 3-O-acetate <=> Taxifolin + Cortisone acetate

34596. R34588
   Cephalosporin C + Taxifolin <=> Deacetylcephalosporin C + Taxifolin 3-O-acetate

34597. R34080
   Cortisone + Cephalosporin C <=> Deacetylcephalosporin C + Cortisone acetate

34598. R34544
   Cephalosporin C + Mytatrienediol <=> Deacetylcephalosporin C + 3-Methoxy-16-methylestra-1,3,5(10)-triene-16beta,17beta-diol 17-acetate